Cardiolipin Biosynthesis CL(11:0/16:0/18:2(9Z,11Z)/20:0) (SMP0184697)

Organism: Homo sapiens
Category: Metabolite Pathway / Metabolic

Description
Cardiolipin (CL) is an important component of the inner mitochondrial membrane where it constitutes about 20% of the total lipid composition. It is essential for the optimal function of numerous enzymes that are involved in mitochondrial energy metabolism (Wikipedia). Cardiolipin biosynthesis occurs mainly in the mitochondria, but there also exists an alternative synthesis route for CDP-diacylglycerol that takes place in the endoplasmic reticulum. This second route may supplement this pathway. All membrane-localized enzymes are coloured dark green in the image. First, dihydroxyacetone phosphate (or glycerone phosphate) from glycolysis is used by the cytosolic enzyme glycerol-3-phosphate dehydrogenase [NAD(+)] to synthesize sn-glycerol 3-phosphate. Second, the mitochondrial outer membrane enzyme glycerol-3-phosphate acyltransferase esterifies an acyl-group to the sn-1 position of sn-glycerol 3-phosphate to form 1-acyl-sn-glycerol 3-phosphate (lysophosphatidic acid or LPA). Third, the enzyme 1-acyl-sn-glycerol-3-phosphate acyltransferase converts LPA into phosphatidic acid (PA or 1,2-diacyl-sn-glycerol 3-phosphate) by esterifying an acyl-group to the sn-2 position of the glycerol backbone. PA is then transferred to the inner mitochondrial membrane to continue cardiolipin synthesis. Fourth, magnesium-dependent phosphatidate cytidylyltransferase catalyzes the conversion of PA into CDP-diacylglycerol. Fifth, CDP-diacylglycerol--glycerol-3-phosphate 3-phosphatidyltransferase synthesizes phosphatidylglycerophosphate (PGP). Sixth, phosphatidylglycerophosphatase and protein-tyrosine phosphatase dephosphorylates PGP to form phosphatidylglycerol (PG). Last, cardiolipin synthase catalyzes the synthesis of cardiolipin by transferring a phosphatidyl group from a second CDP-diacylglycerol to PG. It requires a divalent metal cation cofactor.

References
PMID 16678169, PMID 21173190, PMID 22409430, PMID 18238778, PMID 24549054, PMID 7772607, PMID 14702039, PMID 17974005